Coproplasma_stercoravium_corn_gapFilled_adapted (ParkinsonLab/Chicken_microbiome): L-lysine biosynthesis I
Organism: an organism or community that the file does not name
8 reactions and 6 genes.

reaction | equation | compartment | EC | gene rule | PMID
rxn00337_c0: ATP:L-aspartate 4-phosphotransferase | ATP + L-Aspartate <-> ADP + 4-Phospho-L-aspartate | cytosol | 2.7.2.4 | k141_535_1227_2537 | -
rxn01643_c0: L-Aspartate-4-semialdehyde:NADP+ oxidoreductase (phosphorylating) | Phosphate + NADP + L-Aspartate4-semialdehyde <-> H+ + NADPH + 4-Phospho-L-aspartate | cytosol | 1.2.1.11 | k141_584_2362_1349 | -
rxn01644_c0: L-Aspartate-4-semialdehyde hydro-lyase (adding pyruvate and cyclizing) | Pyruvate + L-Aspartate4-semialdehyde -> H+ + H2O + (2S,4S)-4-Hydroxy-2,3,4,5-tetrahydrodipicolinate | cytosol | 4.3.3.7, 4.2.1.52 | k141_584_726_1 | -
rxn02928_c0: 2,3,4,5-Tetrahydrodipicolinate:NAD+ oxidoreductase | H+ + NADH + (2S,4S)-4-Hydroxy-2,3,4,5-tetrahydrodipicolinate -> H2O + NAD + tetrahydrodipicolinate | cytosol | 1.17.1.8, 1.3.1.26 | - | -
rxn02929_c0: 2,3,4,5-Tetrahydrodipicolinate:NADP+ oxidoreductase | H+ + NADPH + (2S,4S)-4-Hydroxy-2,3,4,5-tetrahydrodipicolinate -> H2O + NADP + tetrahydrodipicolinate | cytosol | 1.17.1.8, 1.3.1.26 | - | -
rxn01974_c0: LL-2,6-Diaminoheptanedioate 2-epimerase | LL-2,6-Diaminopimelate <-> meso-2,6-Diaminopimelate | cytosol | 5.1.1.7 | k141_656_4881_4051 | -
rxn00313_c0: meso-2,6-diaminoheptanedioate carboxy-lyase (L-lysine-forming) | H+ + meso-2,6-Diaminopimelate -> CO2 + L-Lysine | cytosol | 4.1.1.20 | k141_899_1961_3250 | -
rxn03087_c0: N-Succinyl-L-2,6-diaminoheptanedioate:2-oxoglutarate amino-transferase | 2-Oxoglutarate + N-Succinyl-L-2,6-diaminopimelate <-> L-Glutamate + N-Succinyl-L-2-amino-6-oxopimelate | cytosol | 2.6.1.17 | k141_903_2196_1033 | -

Genes: k141_899_1961_3250, k141_535_1227_2537, k141_584_2362_1349, k141_584_726_1, k141_656_4881_4051, k141_903_2196_1033